# Degradation of aromatic compounds - Metallosphaera sedula MJ1HA
KEGG pathway memj01220
Organism: Metallosphaera sedula MJ1HA (Prokaryotes > Archaea > Thermoproteota > Metallosphaera)
Derived from the reference map by orthology, which does not show that the pathway is active here.
Class: Pathway map

[Reactions]
- trans-Cinnamate => cis-3-(3-Carboxyethenyl)-3,5-cyclohexadiene-1,2-diol. trans-Cinnamate + Oxygen + NADH + H+ <=> cis-3-(3-Carboxyethenyl)-3,5-cyclohexadiene-1,2-diol + NAD+ (R06783, EC 1.14.12.19). Catalysed by 3-phenylpropionate/trans-cinnamate dioxygenase ferredoxin reductase component: MJ1HA_0589.
- cis-2,3-Dihydro-2,3-dihydroxybiphenyl => Biphenyl-2,3-diol. cis-2,3-Dihydro-2,3-dihydroxybiphenyl + NAD+ <=> Biphenyl-2,3-diol + NADH + H+ (R05239, EC 1.3.1.56). Catalysed by cis-2,3-dihydrobiphenyl-2,3-diol dehydrogenase: MJ1HA_1405.
- cis-2,3-Dihydro-2,3-dihydroxy-4'-chlorobiphenyl => 2,3-Dihydroxy-4'-chlorobiphenyl. cis-2,3-Dihydro-2,3-dihydroxy-4'-chlorobiphenyl + NAD+ <=> 2,3-Dihydroxy-4'-chlorobiphenyl + NADH + H+ (R05241, EC 1.3.1.56). Catalysed by cis-2,3-dihydrobiphenyl-2,3-diol dehydrogenase: MJ1HA_1405.
- Phenol => 4-Hydroxybenzoate. 4-Hydroxybenzoate <=> Phenol + CO2 (R01238, EC 4.1.1.61). Catalysed by flavin prenyltransferase: MJ1HA_2540.
- 4-Hydroxyphenylacetate => 3,4-Dihydroxyphenylacetate. 4-Hydroxyphenylacetate + Oxygen + NADH + H+ <=> 3,4-Dihydroxyphenylacetate + NAD+ + H2O (R02698, EC 1.14.14.9). Catalysed by 4-hydroxyphenylacetate 3-monooxygenase: MJ1HA_1089, MJ1HA_2028.
- 2-Chloromaleylacetate => 2-Maleylacetate. 2-Chloromaleylacetate + NADH <=> 2-Maleylacetate + NAD+ + Cl- (R05355, EC 1.3.1.32). Catalysed by maleylacetate reductase: MJ1HA_1189.
- Phenylpropanoate => cis-3-(Carboxy-ethyl)-3,5-cyclo-hexadiene-1,2-diol. Phenylpropanoate + Oxygen + NADH + H+ <=> cis-3-(Carboxy-ethyl)-3,5-cyclo-hexadiene-1,2-diol + NAD+ (R06782, EC 1.14.12.19). Catalysed by 3-phenylpropionate/trans-cinnamate dioxygenase ferredoxin reductase component: MJ1HA_0589.
- 2-Bromomaleylacetate => 2-Maleylacetate. 2-Bromomaleylacetate + NADH + H+ <=> 2-Maleylacetate + NAD+ + Bromide (R07781, EC 1.3.1.32). Catalysed by maleylacetate reductase: MJ1HA_1189.
